blankName (saracardoso/Metabolic_Models): N-glycan metabolism
Organism: Homo sapiens
84 reactions and 69 genes.

- dolichyl-phosphate-D-mannose + G00006 → dolichyl-phosphate + G10595 + H+ in the endoplasmic reticulum. MAR07274 (EC 2.4.1.258), encoded by ALG3. KEGG R06258; MetaNetX MNXR110092.
- dolichyl-phosphate + H2O → dolichol + Pi in the endoplasmic reticulum. MAR07261 (EC 2.4.1.256), encoded by ALG10. KEGG R04861; MetaNetX MNXR109172, MNXR97724. Closed in the default model.
- dolichol [endoplasmic reticulum] → dolichol [cytosol]. Dolichol Diffusion, Human (Uterus) (EC 3.6.1.43), no gene assigned. MetaNetX MNXR97704. Closed in the default model.
- CTP + dolichol → CDP + dolichyl-phosphate + H+ in the cytosol. MAR07263 (EC 2.7.1.108), encoded by DOLK. KEGG R01018; MetaNetX MNXR106791. Closed in the default model.
- dolichyl-phosphate + UDP-N-acetylglucosamine → N-acetyl-D-glucosaminyldiphosphodolichol + UMP in the cytosol. MAR07264 (EC 2.7.8.15), encoded by DPAGT1. KEGG R05969; MetaNetX MNXR106786.
- N-acetyl-D-glucosaminyldiphosphodolichol + UDP-N-acetylglucosamine → H+ + N,N-chitobiosyldiphosphodolichol + UDP in the cytosol. MAR07265 (EC 2.4.1.141), encoded by ALG13 or ALG14. KEGG R05970; MetaNetX MNXR100208.
- GDP-mannose + N,N-chitobiosyldiphosphodolichol → beta-D-mannosyldiacetylchitobiosyldiphosphodolichol + GDP + H+ in the cytosol. MAR07266 (EC 2.4.1.142), encoded by ALG1. KEGG R05972; MetaNetX MNXR108930.
- beta-D-mannosyldiacetylchitobiosyldiphosphodolichol + GDP-mannose → alpha-D-mannosyl-beta-D-mannosyl-diacetylchitobiosyldiphosphodolichol + GDP + H+ in the cytosol. MAR07267 (EC 2.4.1.132), encoded by ALG2. KEGG R05002; MetaNetX MNXR109280.
- alpha-D-mannosyl-beta-D-mannosyl-diacetylchitobiosyldiphosphodolichol + GDP-mannose → G00005 + GDP + H+ in the cytosol. MAR07268 (EC 2.4.1.257), encoded by ALG2. KEGG R06238; MetaNetX MNXR110084.
- G00005 + GDP-mannose → G10526 + GDP + H+ in the cytosol. MAR07269 (EC 2.4.1.131), encoded by ALG11. KEGG R06127; MetaNetX MNXR110030.
- G10526 + GDP-mannose → G00006 + GDP + H+ in the cytosol. MAR07270 (EC 2.4.1.131), encoded by ALG11. KEGG R06128; MetaNetX MNXR110031.
- dolichyl-phosphate + GDP-mannose → dolichyl-phosphate-D-mannose + GDP in the cytosol. MAR07271 (EC 2.4.1.83), encoded by (DPM1 and DPM2 and DPM3) or ALG12. KEGG R01009; MetaNetX MNXR106788.
- dolichyl-phosphate + UDP-glucose → UDP + dolichyl-D-glucosyl-phosphate in the cytosol. UDPglucose:Dolichyl-Phosphate Beta-D-Glucosyltransferase (Liver) (EC 2.4.1.117), encoded by ALG5. PMID 8280060. MetaNetX MNXR105050.
- dolichyl-D-glucosyl-phosphate [cytosol] → dolichyl-D-glucosyl-phosphate [endoplasmic reticulum]. Dolichyl Beta-D-Glucosyl Phosphate Flippase (Liver), no gene assigned. PMID 12137737. MetaNetX MNXR97697.
- dolichyl-D-glucosyl-phosphate + G00007 → dolichyl-phosphate + G10598 + H+ in the endoplasmic reticulum. MAR07279 (EC 2.4.1.267), encoded by ALG6. KEGG R06262; MetaNetX MNXR110096.
- dolichyl-phosphate + UDP-glucose → dolichyl-D-glucosyl-phosphate + UDP in the endoplasmic reticulum. MAR07278 (EC 2.4.1.117), encoded by ALG5. KEGG R01005; MetaNetX MNXR106784.
- dolichyl-D-glucosyl-phosphate + G10598 → dolichyl-phosphate + G10599 + H+ in the endoplasmic reticulum. MAR07280 (EC 2.4.1.265), encoded by ALG8. KEGG R06263; MetaNetX MNXR110097.
- dolichyl-D-glucosyl-phosphate + G10599 → (Glc)3 (GlcNAc)2 (Man)9 (PP-Dol)1 + dolichyl-phosphate + H+ in the endoplasmic reticulum. MAR07281 (EC 2.4.1.256), encoded by ALG10 or ALG10B or ALG8. KEGG R06264; MetaNetX MNXR110098.
- (Glc)3 (GlcNAc)2 (Man)9 (PP-Dol)1 + [protein]-L-asparagine → (alpha-D-Glucosyl)3-(alpha-D-mannosyl)8-beta-D-mannosyl-diacetylchitobiosyl-L-asparagine (protein) + dolichyl-diphosphate + H+ in the endoplasmic reticulum. MAR07285 (EC 2.4.99.18), encoded by (RPN2 and DAD1 and STT3A and RPN1 and DDOST) or (TUSC3 and RPN2 and DAD1 and STT3B and RPN1 and DDOST). MetaNetX MNXR97691.
- (alpha-D-Glucosyl)3-(alpha-D-mannosyl)8-beta-D-mannosyl-diacetylchitobiosyl-L-asparagine (protein) + H2O → (alpha-D-Glucosyl)2-(alpha-D-mannosyl)8-beta-D-mannosyl-diacetylchitobiosyl-L-asparagine (protein) + glucose in the endoplasmic reticulum. MAR07286 (EC 3.2.1.106), encoded by MOGS. MetaNetX MNXR101502.
- (alpha-D-Glucosyl)2-(alpha-D-mannosyl)8-beta-D-mannosyl-diacetylchitobiosyl-L-asparagine (protein) + H2O → (alpha-D-Glucosyl)-(alpha-D-mannosyl)8-beta-D-mannosyl-diacetylchitobiosyl-L-asparagine (protein) + glucose in the endoplasmic reticulum. MAR07287 (EC 3.2.1.84), encoded by GANAB. MetaNetX MNXR101506.
- (alpha-D-Glucosyl)-(alpha-D-mannosyl)8-beta-D-mannosyl-diacetylchitobiosyl-L-asparagine (protein) + H2O → glucosyl-(alpha-D-mannosyl)7-beta-D-mannosyl-diacetylchitobiosyl-L-asparagine, isoform C (protein) + mannose in the endoplasmic reticulum. MAR07288, no gene assigned. MetaNetX MNXR101381.
- glucosyl-(alpha-D-mannosyl)7-beta-D-mannosyl-diacetylchitobiosyl-L-asparagine, isoform C (protein) + H2O → glucosyl-(alpha-D-mannosyl)6-beta-D-mannosyl-diacetylchitobiosyl-L-asparagine (protein) + mannose in the endoplasmic reticulum. MAR07291 (EC 3.2.1.113), encoded by MAN1A1 or MAN1C1 or MAN1B1 or MAN1A2. MetaNetX MNXR101378.
- (alpha-D-Glucosyl)-(alpha-D-mannosyl)8-beta-D-mannosyl-diacetylchitobiosyl-L-asparagine (protein) + H2O → glucosyl-(alpha-D-mannosyl)7-beta-D-mannosyl-diacetylchitobiosyl-L-asparagine, isoform B (protein) + mannose in the endoplasmic reticulum. MAR07289 (EC 3.2.1.113), encoded by MAN1A1 or MAN1C1 or MAN1B1 or MAN1A2. MetaNetX MNXR101379. Closed in the default model.
- glucosyl-(alpha-D-mannosyl)7-beta-D-mannosyl-diacetylchitobiosyl-L-asparagine, isoform B (protein) + H2O → glucosyl-(alpha-D-mannosyl)6-beta-D-mannosyl-diacetylchitobiosyl-L-asparagine (protein) + mannose in the endoplasmic reticulum. MAR07292, no gene assigned. MetaNetX MNXR101380. Closed in the default model.
- (alpha-D-Glucosyl)-(alpha-D-mannosyl)8-beta-D-mannosyl-diacetylchitobiosyl-L-asparagine (protein) + H2O → (alpha-D-mannosyl)8-beta-D-mannosyl-diacetylchitobiosyl-L-asparagine (protein) + glucose in the endoplasmic reticulum. MAR07290, no gene assigned. MetaNetX MNXR101511. Closed in the default model.
- (alpha-D-mannosyl)8-beta-D-mannosyl-diacetylchitobiosyl-L-asparagine (protein) + H2O → (alpha-D-mannosyl)7-beta-D-mannosyl-diacetylchitobiosyl-L-asparagine, isoform B (protein) + mannose in the endoplasmic reticulum. MAR07293 (EC 3.2.1.113), encoded by MAN1A1 or MAN1C1 or MAN1B1 or MAN1A2. MetaNetX MNXR101652. Closed in the default model.
- dolichyl-diphosphate + H2O → dolichyl-phosphate + H+ + Pi in the endoplasmic reticulum. MAR08691, encoded by DOLPP1. KEGG R01004; MetaNetX MNXR106783.
- dolichyl-D-glucosyl-phosphate + H2O → dolichyl-phosphate + glucose + H+ in the endoplasmic reticulum. MAR08692, no gene assigned. MetaNetX MNXR97703. Closed in the default model.
- dolichyl-phosphate-D-mannose + G10595 → dolichyl-phosphate + G10596 + H+ in the endoplasmic reticulum. MAR07275 (EC 2.4.1.259), encoded by (DPM1 and DPM2 and DPM3) or ALG9. KEGG R06259; MetaNetX MNXR110093.
- dolichyl-phosphate-D-mannose + G10596 → dolichyl-phosphate + G10597 + H+ in the endoplasmic reticulum. MAR07276 (EC 2.4.1.260), encoded by ALG12 or ALG3. KEGG R06260; MetaNetX MNXR110094.
- dolichyl-phosphate-D-mannose + G10597 → dolichyl-phosphate + G00007 + H+ in the endoplasmic reticulum. MAR07277 (EC 2.4.1.261), encoded by ALG9. KEGG R06261; MetaNetX MNXR110095.
- (alpha-D-Glucosyl)3-(alpha-D-mannosyl)8-beta-D-mannosyl-diacetylchitobiosyl-L-asparagine (protein) + 4 H2O → (alpha-D-mannosyl)7-beta-D-mannosyl-diacetylchitobiosyl-L-asparagine, isoform A (protein) + 3 glucose + mannose in the Golgi apparatus. MAR07301, no gene assigned. MetaNetX MNXR97928. Closed in the default model.
- (alpha-D-mannosyl)7-beta-D-mannosyl-diacetylchitobiosyl-L-asparagine, isoform A (protein) + H2O → (alpha-D-mannosyl)6-beta-D-mannosyl-diacetylchitobiosyl-L-asparagine (protein) (A) + mannose in the Golgi apparatus. MAR07310 (EC 3.2.1.113), encoded by MAN1A1 or MAN1C1 or MAN1B1 or MAN1A2. MetaNetX MNXR101646. Closed in the default model.
- (alpha-D-mannosyl)6-beta-D-mannosyl-diacetylchitobiosyl-L-asparagine (protein) (A) + H2O → (alpha-D-mannosyl)5-beta-D-mannosyl-diacetylchitobiosyl-L-asparagine (protein) (C) + mannose in the Golgi apparatus. MAR07315 (EC 3.2.1.113), encoded by MAN1A1 or MAN1C1 or MAN1B1 or MAN1A2. MetaNetX MNXR101644. Closed in the default model.
- (alpha-D-mannosyl)5-beta-D-mannosyl-diacetylchitobiosyl-L-asparagine (protein) (C) + H2O → (alpha-D-mannosyl)4-beta-D-mannosyl-diacetylchitobiosyl-L-asparagine (protein) + mannose in the Golgi apparatus. MAR07320 (EC 3.2.1.113), encoded by MAN1A1 or MAN1C1 or MAN1B1 or MAN1A2. MetaNetX MNXR101638. Closed in the default model.
- (alpha-D-mannosyl)4-beta-D-mannosyl-diacetylchitobiosyl-L-asparagine (protein) + UDP-N-acetylglucosamine → H+ + nm4masn + UDP in the Golgi apparatus. MAR07323 (EC 2.4.1.101), encoded by MGAT1. MetaNetX MNXR101288.
- 2 H2O + nm4masn → 2 mannose + nm2masn in the Golgi apparatus. MAR07324 (EC 3.2.1.114), encoded by MAN2A1 or MAN2A2. MetaNetX MNXR101283.
- nm2masn + UDP-N-acetylglucosamine → H+ + n2m2masn + UDP in the Golgi apparatus. MAR07325 (EC 2.4.1.143), encoded by MGAT2. MetaNetX MNXR101310.
- n2m2masn + UDP-N-acetylglucosamine → H+ + n2m2nmasn + UDP in the Golgi apparatus. MAR07326 (EC 2.4.1.144), encoded by MGAT3. KEGG R05986; MetaNetX MNXR101293, MNXR109977.
- n2m2masn + UDP-N-acetylglucosamine → G00020 + H+ + UDP in the Golgi apparatus. MAR07327 (EC 2.4.1.145), encoded by MGAT4A or MGAT4B or MGAT4C. KEGG R05987; MetaNetX MNXR109978.
- G00020 + UDP-N-acetylglucosamine → G00021 + H+ + UDP in the Golgi apparatus. MAR07328 (EC 2.4.1.155), encoded by MGAT5. KEGG R05991; MetaNetX MNXR109982.
- G00021 + UDP-N-acetylglucosamine → G00022 + H+ + UDP in the Golgi apparatus. MAR07329 (EC 2.4.1.201), encoded by MGAT4C. PMID 10570912. KEGG R05992; MetaNetX MNXR109983.
- GDP-L-fucose + n2m2masn → fn2m2masn + GDP + H+ in the Golgi apparatus. MAR07332 (EC 2.4.1.68), encoded by FUT8. MetaNetX MNXR99085.
- fn2m2masn + 2 UDP-galactose → 2 H+ + l2fn2m2masn + 2 UDP in the Golgi apparatus. MAR07333 (EC 2.4.1.38), encoded by B4GALT1 or B4GALT2 or B4GALT5 or B4GALT3. MetaNetX MNXR99822.
- 2 CMP-N-acetylneuraminate + l2fn2m2masn → 2 CMP + 2 H+ + PA6 in the Golgi apparatus. MAR07334 (EC 2.4.99.1), encoded by ST6GAL1 or ST6GAL2. MetaNetX MNXR104148. Closed in the default model.
- n2m2masn + UDP-N-acetylglucosamine → H+ + n3m2masn + UDP in the Golgi apparatus. MAR08693 (EC 2.4.1.145), encoded by MGAT4A or MGAT4B or MGAT4C. MetaNetX MNXR101292.
- n3m2masn + UDP-N-acetylglucosamine → H+ + n4m2masn + UDP in the Golgi apparatus. MAR08694 (EC 2.4.1.155), encoded by MGAT5. MetaNetX MNXR101308.
- n4m2masn + UDP-N-acetylglucosamine → H+ + n5m2masn + UDP in the Golgi apparatus. MAR08695, no gene assigned. MetaNetX MNXR101304.
- (alpha-D-mannosyl)7-beta-D-mannosyl-diacetylchitobiosyl-L-asparagine, isoform A (protein) + H2O → (alpha-D-mannosyl)6-beta-D-mannosyl-diacetylchitobiosyl-L-asparagine (protein) (C) + mannose in the Golgi apparatus. MAR07313 (EC 3.2.1.113), encoded by MAN1A1 or MAN1C1 or MAN1B1 or MAN1A2. MetaNetX MNXR101649. Closed in the default model.
- (alpha-D-mannosyl)6-beta-D-mannosyl-diacetylchitobiosyl-L-asparagine (protein) (C) + H2O → (alpha-D-mannosyl)5-beta-D-mannosyl-diacetylchitobiosyl-L-asparagine (protein) (C) + mannose in the Golgi apparatus. MAR07319 (EC 3.2.1.113), encoded by MAN1A1 or MAN1C1 or MAN1B1 or MAN1A2. MetaNetX MNXR101645. Closed in the default model.
- (alpha-D-Glucosyl)2-(alpha-D-mannosyl)8-beta-D-mannosyl-diacetylchitobiosyl-L-asparagine (protein) + 3 H2O → (alpha-D-mannosyl)7-beta-D-mannosyl-diacetylchitobiosyl-L-asparagine, isoform A (protein) + 2 glucose + mannose in the Golgi apparatus. MAR07302, no gene assigned. MetaNetX MNXR97927. Closed in the default model.
- (alpha-D-Glucosyl)-(alpha-D-mannosyl)8-beta-D-mannosyl-diacetylchitobiosyl-L-asparagine (protein) + 2 H2O → (alpha-D-mannosyl)7-beta-D-mannosyl-diacetylchitobiosyl-L-asparagine, isoform A (protein) + glucose + mannose in the Golgi apparatus. MAR07303, no gene assigned. MetaNetX MNXR97926. Closed in the default model.
- glucosyl-(alpha-D-mannosyl)7-beta-D-mannosyl-diacetylchitobiosyl-L-asparagine, isoform C (protein) + 2 H2O → (alpha-D-mannosyl)6-beta-D-mannosyl-diacetylchitobiosyl-L-asparagine (protein) (C) + glucose + mannose in the Golgi apparatus. MAR07304, no gene assigned. MetaNetX MNXR97929. Closed in the default model.
- glucosyl-(alpha-D-mannosyl)7-beta-D-mannosyl-diacetylchitobiosyl-L-asparagine, isoform B (protein) + 2 H2O → (alpha-D-mannosyl)6-beta-D-mannosyl-diacetylchitobiosyl-L-asparagine (protein) (B2) + glucose + mannose in the Golgi apparatus. MAR07305, no gene assigned. MetaNetX MNXR97930. Closed in the default model.
- (alpha-D-mannosyl)6-beta-D-mannosyl-diacetylchitobiosyl-L-asparagine (protein) (B2) + H2O → (alpha-D-mannosyl)5-beta-D-mannosyl-diacetylchitobiosyl-L-asparagine (protein) (B1) + mannose in the Golgi apparatus. MAR07317 (EC 3.2.1.113), encoded by MAN1A1 or MAN1C1 or MAN1B1 or MAN1A2. MetaNetX MNXR101642. Closed in the default model.
- (alpha-D-mannosyl)5-beta-D-mannosyl-diacetylchitobiosyl-L-asparagine (protein) (B1) + H2O → (alpha-D-mannosyl)4-beta-D-mannosyl-diacetylchitobiosyl-L-asparagine (protein) + mannose in the Golgi apparatus. MAR07321 (EC 3.2.1.113), encoded by MAN1A1 or MAN1C1 or MAN1B1 or MAN1A2. MetaNetX MNXR101639.
- (alpha-D-mannosyl)6-beta-D-mannosyl-diacetylchitobiosyl-L-asparagine (protein) (B2) + H2O → (alpha-D-mannosyl)5-beta-D-mannosyl-diacetylchitobiosyl-L-asparagine (protein) (B2) + mannose in the Golgi apparatus. MAR07318 (EC 3.2.1.113), encoded by MAN1A1 or MAN1C1 or MAN1B1 or MAN1A2. MetaNetX MNXR101643. Closed in the default model.
- (alpha-D-mannosyl)5-beta-D-mannosyl-diacetylchitobiosyl-L-asparagine (protein) (B2) + H2O → (alpha-D-mannosyl)4-beta-D-mannosyl-diacetylchitobiosyl-L-asparagine (protein) + mannose in the Golgi apparatus. MAR07322 (EC 3.2.1.113), encoded by MAN1A1 or MAN1C1 or MAN1B1 or MAN1A2. MetaNetX MNXR101640. Closed in the default model.
- glucosyl-(alpha-D-mannosyl)6-beta-D-mannosyl-diacetylchitobiosyl-L-asparagine (protein) + 2 H2O → (alpha-D-mannosyl)5-beta-D-mannosyl-diacetylchitobiosyl-L-asparagine (protein) (B1) + glucose + mannose in the Golgi apparatus. MAR07306, no gene assigned. MetaNetX MNXR97931.
- (alpha-D-mannosyl)8-beta-D-mannosyl-diacetylchitobiosyl-L-asparagine (protein) + H2O → (alpha-D-mannosyl)7-beta-D-mannosyl-diacetylchitobiosyl-L-asparagine, isoform A (protein) + mannose in the Golgi apparatus. MAR07308 (EC 3.2.1.113), encoded by MAN1A1 or MAN1C1 or MAN1B1 or MAN1A2. MetaNetX MNXR101651. Closed in the default model.
- (alpha-D-mannosyl)8-beta-D-mannosyl-diacetylchitobiosyl-L-asparagine (protein) + H2O → (alpha-D-mannosyl)7-beta-D-mannosyl-diacetylchitobiosyl-L-asparagine, isoform C (protein) + mannose in the Golgi apparatus. MAR07309 (EC 3.2.1.113), encoded by MAN1A1 or MAN1C1 or MAN1B1 or MAN1A2. MetaNetX MNXR101653. Closed in the default model.
- (alpha-D-mannosyl)7-beta-D-mannosyl-diacetylchitobiosyl-L-asparagine, isoform C (protein) + H2O → (alpha-D-mannosyl)6-beta-D-mannosyl-diacetylchitobiosyl-L-asparagine (protein) (C) + mannose in the Golgi apparatus. MAR07314 (EC 3.2.1.113), encoded by MAN1A1 or MAN1C1 or MAN1B1 or MAN1A2. MetaNetX MNXR101650. Closed in the default model.
- (alpha-D-mannosyl)7-beta-D-mannosyl-diacetylchitobiosyl-L-asparagine, isoform B (protein) + H2O → (alpha-D-mannosyl)6-beta-D-mannosyl-diacetylchitobiosyl-L-asparagine (protein) (B1) + mannose in the Golgi apparatus. MAR07311 (EC 3.2.1.113), encoded by MAN1A1 or MAN1C1 or MAN1B1 or MAN1A2. MetaNetX MNXR101647. Closed in the default model.
- (alpha-D-mannosyl)6-beta-D-mannosyl-diacetylchitobiosyl-L-asparagine (protein) (B1) + H2O → (alpha-D-mannosyl)5-beta-D-mannosyl-diacetylchitobiosyl-L-asparagine (protein) (B1) + mannose in the Golgi apparatus. MAR07316 (EC 3.2.1.113), encoded by MAN1A1 or MAN1C1 or MAN1B1 or MAN1A2. MetaNetX MNXR101641. Closed in the default model.
- (alpha-D-mannosyl)7-beta-D-mannosyl-diacetylchitobiosyl-L-asparagine, isoform B (protein) + H2O → (alpha-D-mannosyl)6-beta-D-mannosyl-diacetylchitobiosyl-L-asparagine (protein) (B2) + mannose in the Golgi apparatus. MAR07312 (EC 3.2.1.113), encoded by MAN1A1 or MAN1C1 or MAN1B1 or MAN1A2. MetaNetX MNXR101648. Closed in the default model.
- H2O + PA6 → 6-deoxy-L-galactose + de-Fuc form of PA6 in the extracellular. MAR07580 (EC 3.2.1.51), encoded by FUCA2 or FUCA1. MetaNetX MNXR99684. Closed in the default model.
- H2O + PA6 → 6-deoxy-L-galactose + de-Fuc form of PA6 in the lysosome. MAR07582 (EC 3.2.1.51), encoded by FUCA2 or FUCA1. MetaNetX MNXR99684. Closed in the default model.
- de-Fuc form of PA6 + H2O → [protein]-L-asparagine + de-Fuc form of PA6 (wo peptide linkage) in the lysosome. MAR07574 (EC 3.5.1.26), encoded by AGA. MetaNetX MNXR100045.
- de-Fuc form of PA6 (wo peptide linkage) + H2O → de-Fuc, GlcNAc removed PA6 (wo peptide linkage) + N-acetylglucosamine in the lysosome. MAR07575 (EC 3.2.1.96), encoded by ENGASE. MetaNetX MNXR97919.
- de-Fuc, GlcNAc removed PA6 (wo peptide linkage) + 2 H2O → l2n2m2mn + 2 N-acetylneuraminate in the lysosome. MAR07576 (EC 3.4.16.5, 3.2.1.18, 3.2.1.23), encoded by CTSA or NEU2 or NEU3 or GLB1 or NEU4 or NEU1. MetaNetX MNXR104385.
- 2 H2O + l2n2m2mn → 2 galactose + n2m2mn in the lysosome. MAR07577 (EC 3.1.6.4, 3.2.1.18, 3.2.1.23, 3.4.16.5), encoded by CTSA and GALNS and GLB1 and NEU1. MetaNetX MNXR99944.
- 2 H2O + n2m2mn → (alpha-D-mannosyl)2-beta-D-mannosyl-N-acetylglucosamine + 2 N-acetylglucosamine in the lysosome. MAR07578 (EC 3.2.1.52), encoded by HEXB or HEXD or HEXA. MetaNetX MNXR95629.
- (alpha-D-mannosyl)2-beta-D-mannosyl-N-acetylglucosamine + 2 H2O → beta-1,4-mannose-N-acetylglucosamine + 2 mannose in the lysosome. MAR07428 (EC 3.2.1.24), encoded by MAN2B2 or MAN2B1 or MAN2C1. MetaNetX MNXR96148.
- beta-1,4-mannose-N-acetylglucosamine + H2O → mannose + N-acetylglucosamine in the lysosome. MAR07429 (EC 3.2.1.25), encoded by MANBA. MetaNetX MNXR96372.
- H2O + n2m2nmasn → [protein]-L-asparagine + n2m2nm in the lysosome. MAR07585 (EC 3.5.1.26), encoded by AGA. MetaNetX MNXR100043.
- H2O + n2m2nm → n2m2nmn + N-acetylglucosamine in the lysosome. MAR07586, encoded by ENGASE. MetaNetX MNXR97920.
- 3 H2O + n2m2nmn → (alpha-D-mannosyl)2-beta-D-mannosyl-N-acetylglucosamine + 3 N-acetylglucosamine in the lysosome. MAR07587 (EC 3.2.1.52), encoded by HEXB or HEXD or HEXA. MetaNetX MNXR95627.
- PPi + trans,trans,cis-geranyl-geranyl-pp ⇌ dimethylallyl-PP + farnesyl-PP in the cytosol. MAR01532 (EC 2.5.1.10), encoded by GGPS1 or FDPS. PMID 9741684, 9054372. MetaNetX MNXR103887.
- farnesyl-PP + isopentenyl-pPP → PPi + trans,trans,cis-geranyl-geranyl-pp in the cytosol. Farnesyltranstransferase (Trans, Trans, Cis-Geranylgeranyl Diphosphate-Generating) (EC 6.3.2.17), no gene assigned. MetaNetX MNXR99666. Closed in the default model.
- 16 isopentenyl-pPP + trans,trans,cis-geranyl-geranyl-pp → dehydrodolichol-diphosphate + 16 PPi in the cytosol. MAR07254 (EC 2.5.1.87), encoded by DHDDS. KEGG R05556; MetaNetX MNXR100138, MNXR109678.
- dehydrodolichol-diphosphate + H2O → dehydrodolichol-phosphate + H+ + Pi in the cytosol. MAR07258, no gene assigned. MetaNetX MNXR97229.
- dehydrodolichol-phosphate + H2O → dehydrodolichol + Pi in the cytosol. MAR07259, no gene assigned. MetaNetX MNXR97232.
- dehydrodolichol + H+ + NADPH → dolichol + NADP+ in the cytosol. MAR07260, no gene assigned. MetaNetX MNXR97235.